Sulfur metabolism in Saccharomyces cerevisiae S288C
Subsystem of The Consensus Genome-Scale Metabolic Model of Yeast (hongzhonglu/digital_cell_course), a genome-scale metabolic model of Saccharomyces cerevisiae S288C. It holds 14 reactions and 12 genes.

reaction | equation | compartment | EC | gene rule | PMID
r_4326: thiosulfate:cyanide sulfurtranserase | hydrogen cyanide + thiosulfate <=> 2 H+ + sulphite + thiocyanate | mitochondrion | 2.8.1.1, 2.8.1.- | TUM1 [YOR251C] or RDL1 [YOR285W] or RDL2 [YOR286W] | -
r_4354: hypotaurine:NAD+ oxidoreductase | H2O + NAD + hypotaurine => H+ + NADH + taurine | cytoplasm | 1.8.1.3 | - | -
r_1029: taurine dioxygenase | 2-oxoglutarate + oxygen + taurine => aminoacetaldehyde + carbon dioxide + H+ + succinate + sulphite | cytoplasm | 1.14.11.- | JLP1 [YLL057C] | 10482536
r_4706: alkanesulfonate dioxygenase | 2-oxoglutarate + oxygen + alkanesulfonate <=> aminoacetaldehyde + carbon dioxide + succinate + sulphite | cytoplasm | - | JLP1 [YLL057C] | -
r_1027: sulfite reductase (NADPH2) | 4 H+ + 3 NADPH + sulphite => 3 H2O + hydrogen sulfide + 3 NADP(+) | cytoplasm | 1.8.1.2 | MET10 [YFR030W] and MET5 [YJR137C] | -
r_4481: Hydrogen sulfide oxidation | hydrogen sulfide + 2 oxygen => H+ + sulphate | cytoplasm | - | - | -
r_1026: sulfate adenylyltransferase (ADP) | ADP + H+ + sulphate => 5'-adenylyl sulfate + phosphate | cytoplasm | 2.7.7.5, 2.7.7.53 | APA1 [YCL050C] | 2556364
r_0154: adenylyl-sulfate kinase | 5'-adenylyl sulfate + ATP => 3'-phospho-5'-adenylyl sulfate + ADP + H+ | cytoplasm | 2.7.1.25 | MET14 [YKL001C] | 1654509
r_0883: phosphoadenylyl-sulfate reductase (thioredoxin) | 3'-phospho-5'-adenylyl sulfate + TRX1 => adenosine 3',5'-bismonophosphate + H+ + sulphite + TRX1 disulphide | cytoplasm | 1.8.4.8 | (TRX2 [YGR209C] and MET16 [YPR167C]) or (TRX1 [YLR043C] and MET16 [YPR167C]) | 2203779
r_0032: 3',5'-bisphosphate nucleotidase | adenosine 3',5'-bismonophosphate + H2O => AMP + phosphate | cytoplasm | 3.1.3.7 | MET22 [YOL064C] | 7809627
r_4703: 3-mercaptopyruvate sulfurtransferase | TRX1 + 3-mercaptopyruvate <=> hydrogen sulfide + pyruvate + TRX1 disulphide | cytoplasm | 2.8.1.2 | TUM1 [YOR251C] | -
r_4707: trithionate thiosulfohydrolase | H2O + trithionate <=> sulphate + thiosulfate | cytoplasm | 3.12.1.1 | - | -
r_4432: FMNH2-dependent alkanesulfonate monooxygenase | FMNH2 + oxygen + 2-hydroxyethane-1-sulfonate => FMN + glycolaldehyde + 2 H+ + H2O + sulphite | cytoplasm | 1.14.14.5 | - | -
r_4702: L-cysteine:2-oxoglutarate aminotransferase | 2-oxoglutarate + L-cysteine <=> L-glutamate + 3-mercaptopyruvate | cytoplasm | 2.6.1.1 | - | -